AGORA2 Escherichia coli MP020980 2: Squalene and cholesterol synthesis
Organism: Escherichia coli MP020980 2
4 reactions and 6 genes.

reaction | equation | compartment | EC | gene rule | PMID
Diphosphomevalonate Decarboxylase, Cytosol | (R)-5-Diphosphomevalonate + ATP → ADP + CO2 + Isopentenyl diphosphate + phosphate | cytosol | - | WP_001402734.1 | -
Isopentenyl-Diphosphate D-Isomerase | Isopentenyl diphosphate ⇌ Dimethylallyl diphosphate | cytosol | 5.3.3.2 | WP_001192814.1 or ECMP0209802_RS08090 | -
(2E,6E)-farnesyl-diphosphate diphosphate-lyase(alpha-farnesene-forming) | Farnesyl diphosphate ⇌ alpha-Farnesene + Diphosphate | cytosol | - | WP_000918470.1 or ECMP0209802_RS10795 | -
Mevalonate Kinase (ATP) Cytosol | ATP + (R)-mevalonate → (R)-5-phosphonatomevalonate(3-) + ADP + H+ | cytosol | - | WP_001219320.1 | -

Genes: WP_001402734.1, WP_000918470.1, ECMP0209802_RS10795, WP_001192814.1, ECMP0209802_RS08090, WP_001219320.1